# One carbon pool by folate - Mycobacterium sp. JS623
KEGG pathway msa00670
Organism: Mycobacterium sp. JS623 (Prokaryotes > Bacteria > Actinomycetota > Mycobacterium)
Projected from a reference pathway through KEGG orthologs, so not all of it need apply to this organism.
Class: Metabolism > Metabolism of cofactors and vitamins

## C1-unit interconversion, prokaryotes (module M00140, partly present)
Step 1: Tetrahydrofolate <=> 5,10-Methylenetetrahydrofolate. 5,10-Methylenetetrahydrofolate + Glycine + H2O <=> Tetrahydrofolate + L-Serine (R00945, EC 2.1.2.1). Catalysed by glycine hydroxymethyltransferase: Mycsm_03746, Mycsm_05067.
Step 2: 5,10-Methylenetetrahydrofolate <=> 5,10-Methenyltetrahydrofolate. 5,10-Methylenetetrahydrofolate + NADP+ <=> 5,10-Methenyltetrahydrofolate + NADPH (R01220, EC 1.5.1.5). Catalysed by methylenetetrahydrofolate dehydrogenase (NADP+) / methenyltetrahydrofolate cyclohydrolase: Mycsm_01177.
Step 3: 5,10-Methenyltetrahydrofolate <=> 10-Formyltetrahydrofolate. 5,10-Methenyltetrahydrofolate + H2O <=> 10-Formyltetrahydrofolate + H+ (R01655, EC 3.5.4.9). Catalysed by methylenetetrahydrofolate dehydrogenase (NADP+) / methenyltetrahydrofolate cyclohydrolase: Mycsm_01177.
Step 4: 10-Formyltetrahydrofolate <=> Tetrahydrofolate. Reaction R00943. No gene is listed for this step.

## Further reactions
5-Methyltetrahydrofolate <=> Tetrahydrofolate. 5-Methyltetrahydrofolate + L-Homocysteine <=> Tetrahydrofolate + L-Methionine (R00946, EC 2.1.1.13). Catalysed by 5-methyltetrahydrofolate--homocysteine methyltransferase: Mycsm_03790.
Tetrahydrofolate <=> 5,10-Methylenetetrahydrofolate. [Protein]-S8-aminomethyldihydrolipoyllysine + Tetrahydrofolate <=> Dihydrolipoylprotein + 5,10-Methylenetetrahydrofolate + Ammonia (R04125, EC 2.1.2.10). Catalysed by glycine cleavage system T protein (aminomethyltransferase): Mycsm_03914.
5,10-Methylenetetrahydrofolate <=> Dihydrofolate. dUMP + 5,10-Methylenetetrahydrofolate <=> Dihydrofolate + dTMP (R02101, EC 2.1.1.45). Catalysed by thymidylate synthase: Mycsm_02510.
Dihydrofolate <=> Tetrahydrofolate. Tetrahydrofolate + NAD+ <=> Dihydrofolate + NADH + H+ (R00936, EC 1.5.1.3). Catalysed by dihydrofolate reductase: Mycsm_02511.
Dihydrofolate <=> Tetrahydrofolate. Tetrahydrofolate + NADP+ <=> Dihydrofolate + NADPH + H+ (R00939, EC 1.5.1.3). Catalysed by dihydrofolate reductase: Mycsm_02511.
5,10-Methylenetetrahydrofolate <=> Tetrahydrofolate. 5,10-Methylenetetrahydrofolate + dUMP + NADPH + H+ <=> Tetrahydrofolate + dTMP + NADP+ (R06613, EC 2.1.1.148). Catalysed by thymidylate synthase (FAD): Mycsm_02516.
5,10-Methenyltetrahydrofolate => Folinic acid. Folinic acid <=> 5,10-Methenyltetrahydrofolate + H2O (R02300, EC 2.1.2.10). Catalysed by glycine cleavage system T protein (aminomethyltransferase): Mycsm_03914.
Folinic acid => 5,10-Methenyltetrahydrofolate. ATP + Folinic acid + H+ <=> ADP + Orthophosphate + 5,10-Methenyltetrahydrofolate (R02301, EC 6.3.3.2). Catalysed by 5-formyltetrahydrofolate cyclo-ligase: Mycsm_05252.
5,10-Methenyltetrahydrofolate => Tetrahydrofolate. 5'-Phosphoribosylglycinamide + 5,10-Methenyltetrahydrofolate + H2O <=> 5'-Phosphoribosyl-N-formylglycinamide + Tetrahydrofolate (R04326, EC 2.1.2.2). Catalysed by phosphoribosylglycinamide formyltransferase 1: Mycsm_05279.
10-Formyltetrahydrofolate => Tetrahydrofolate. 10-Formyltetrahydrofolate + H2O <=> Formate + Tetrahydrofolate (R00944, EC 3.5.1.10). Catalysed by formyltetrahydrofolate deformylase: Mycsm_02088.
10-Formyltetrahydrofolate => Tetrahydrofolate. L-Methionyl-tRNA + 10-Formyltetrahydrofolate <=> Tetrahydrofolate + N-Formylmethionyl-tRNA (R03940, EC 2.1.2.9). Catalysed by methionyl-tRNA formyltransferase: Mycsm_02838.
10-Formyltetrahydrofolate <=> Tetrahydrofolate. 10-Formyltetrahydrofolate + 5'-Phosphoribosylglycinamide <=> Tetrahydrofolate + 5'-Phosphoribosyl-N-formylglycinamide (R04325, EC 2.1.2.2). Catalysed by phosphoribosylglycinamide formyltransferase 1: Mycsm_05279.
10-Formyltetrahydrofolate <=> Tetrahydrofolate. 10-Formyltetrahydrofolate + 1-(5'-Phosphoribosyl)-5-amino-4-imidazolecarboxamide <=> Tetrahydrofolate + 1-(5'-Phosphoribosyl)-5-formamido-4-imidazolecarboxamide (R04560, EC 2.1.2.3). Catalysed by phosphoribosylaminoimidazolecarboxamide formyltransferase / IMP cyclohydrolase: Mycsm_05278.
Folate => Tetrahydrofolate. Tetrahydrofolate + 2 NAD+ <=> Folate + 2 NADH + 2 H+ (R00937, EC 1.5.1.3). Catalysed by dihydrofolate reductase: Mycsm_02511.
Folate => Tetrahydrofolate. Tetrahydrofolate + 2 NADP+ <=> Folate + 2 NADPH + 2 H+ (R00940, EC 1.5.1.3). Catalysed by dihydrofolate reductase: Mycsm_02511.
Folate <=> Dihydrofolate. Dihydrofolate + NAD+ <=> Folate + NADH + H+ (R02235, EC 1.5.1.3). Catalysed by dihydrofolate reductase: Mycsm_02511.
Folate <=> Dihydrofolate. Dihydrofolate + NADP+ <=> Folate + NADPH + H+ (R02236, EC 1.5.1.3). Catalysed by dihydrofolate reductase: Mycsm_02511.

## Modules complete in this genome
Methionine degradation (M00035)
Cysteine biosynthesis, homocysteine + serine => cysteine (M00338)
Betaine biosynthesis, choline => betaine (M00555)
Glycine cleavage system (M00621)
